androstenedione degradation in an organism or community that the file does not name
Subsystem of filtered-Reactions.tbl (DriesClose/Validation-PaRMMoSaHN), a genome-scale metabolic model of an organism or community that the file does not name. It holds 38 reactions and 3 genes.

1. Succinyl-CoA:acetyl-CoA C-acyltransferase (rxn00598_c0), EC 2.3.1.9, 2.3.1.16
   CoA + 3-Oxoadipyl-CoA → Acetyl-CoA + Succinyl-CoA  (cytosol)
   Genes: BCPNCO_14705 or BCPNCO_19510

2. acetyl-CoA:propanoyl-CoA 2-C-acetyltransferase (rxn00676_c0), EC 2.3.1.9, 2.3.1.16
   Acetyl-CoA + Propionyl-CoA ⇌ CoA + 2-Methylacetoacetyl-CoA  (cytosol)
   Genes: BCPNCO_14705 or BCPNCO_19510

3. butanoyl-CoA:acetyl-CoA C-butanoyltransferase (rxn00874_c0), EC 2.3.1.9, 2.3.1.16
   Acetyl-CoA + Butyryl-CoA ⇌ CoA + 3-Oxohexanoyl-CoA  (cytosol)
   Genes: BCPNCO_14705 or BCPNCO_19510

4. (S)-Hydroxyhexanoyl-CoA:NAD+ oxidoreductase (rxn03249_c0), EC 1.1.1.35
   NAD + (S)-Hydroxyhexanoyl-CoA ⇌ H+ + NADH + 3-Oxohexanoyl-CoA  (cytosol)
   Genes: BCPNCO_13885

5. Octanoyl-CoA:acetyl-CoA C-acyltransferase (rxn02680_c0), EC 2.3.1.9, 2.3.1.16
   Acetyl-CoA + Octanoyl-CoA ⇌ CoA + 3-Oxodecanoyl-CoA  (cytosol)
   Genes: BCPNCO_14705 or BCPNCO_19510

6. (S)-Hydroxydecanoyl-CoA:NAD+ oxidoreductase (rxn03244_c0), EC 1.1.1.35
   NAD + (S)-Hydroxydecanoyl-CoA ⇌ H+ + NADH + 3-Oxodecanoyl-CoA  (cytosol)
   Genes: BCPNCO_13885

7. myristoyl-CoA:acetylCoA C-myristoyltransferase (rxn02804_c0), EC 2.3.1.9, 2.3.1.16
   Acetyl-CoA + Myristoyl-CoA ⇌ CoA + 3-Oxopalmitoyl-CoA  (cytosol)
   Genes: BCPNCO_14705 or BCPNCO_19510

8. (S)-3-Hydroxyhexadecanoyl-CoA:NAD+ oxidoreductase (rxn03239_c0), EC 1.1.1.35
   NAD + (S)-3-Hydroxyhexadecanoyl-CoA ⇌ H+ + NADH + 3-Oxopalmitoyl-CoA  (cytosol)
   Genes: BCPNCO_13885

9. Decanoyl-CoA:acetyl-CoA C-acyltransferase (rxn03243_c0), EC 2.3.1.9, 2.3.1.16
   Acetyl-CoA + Decanoyl-CoA ⇌ CoA + 3-Oxododecanoyl-CoA  (cytosol)
   Genes: BCPNCO_14705 or BCPNCO_19510

10. (S)-3-Hydroxydodecanoyl-CoA:NAD+ oxidoreductase (rxn03242_c0), EC 1.1.1.35
   NAD + (S)-3-Hydroxydodecanoyl-CoA ⇌ H+ + NADH + 3-Oxododecanoyl-CoA  (cytosol)
   Genes: BCPNCO_13885

11. Hexanoyl-CoA:acetyl-CoA C-acyltransferase (rxn03248_c0), EC 2.3.1.9, 2.3.1.16
   Acetyl-CoA + Hexanoyl-CoA ⇌ CoA + 3-Oxooctanoyl-CoA  (cytosol)
   Genes: BCPNCO_14705 or BCPNCO_19510

12. (S)-Hydroxyoctanoyl-CoA:NAD+ oxidoreductase (rxn03246_c0), EC 1.1.1.35
   NAD + (S)-Hydroxyoctanoyl-CoA ⇌ H+ + NADH + 3-Oxooctanoyl-CoA  (cytosol)
   Genes: BCPNCO_13885

13. rxn03796 (rxn03796_c0), EC 2.3.1.9, 2.3.1.16
   CoA + Benzoyl acetyl-CoA ⇌ H+ + Acetyl-CoA + Benzoyl-CoA  (cytosol)
   Genes: BCPNCO_14705 or BCPNCO_19510

14. Acyl-CoA:acetyl-CoA C-acyltransferase (rxn05831_c0), EC 2.3.1.9, 2.3.1.16
   Acetyl-CoA + Acyl-CoA ⇌ CoA + 3-Oxoacyl-CoA  (cytosol)
   Genes: BCPNCO_14705 or BCPNCO_19510

15. (3S)-3-Hydroxyacyl-CoA:NAD+ oxidoreductase (rxn06037_c0), EC 1.1.1.35
   NAD + (S)-3-Hydroxyacyl-CoA ⇌ H+ + NADH + 3-Oxoacyl-CoA  (cytosol)
   Genes: BCPNCO_13885

16. Lauroyl-CoA:acetyl-CoA C-acyltransferase (rxn06510_c0), EC 2.3.1.9, 2.3.1.16
   Acetyl-CoA + Lauroyl-CoA ⇌ CoA + 3-Oxotetradecanoyl-CoA  (cytosol)
   Genes: BCPNCO_14705 or BCPNCO_19510

17. (S)-3-Hydroxytetradecanoyl-CoA:NAD+ oxidoreductase (rxn06777_c0), EC 1.1.1.35
   H+ + NADH + 3-Oxotetradecanoyl-CoA → NAD + (S)-3-Hydroxytetradecanoyl-CoA  (cytosol)
   Genes: BCPNCO_13885

18. rxn07681 (rxn07681_c0), EC 2.3.1.9, 2.3.1.16
   Acetyl-CoA + OPC6-CoA ⇌ CoA + 3-Oxo-OPC8-CoA  (cytosol)
   Genes: BCPNCO_14705 or BCPNCO_19510

19. rxn07680 (rxn07680_c0), EC 1.1.1.35
   NAD + 3-Hydroxy-OPC8-CoA ⇌ H+ + NADH + 3-Oxo-OPC8-CoA  (cytosol)
   Genes: BCPNCO_13885

20. rxn07685 (rxn07685_c0), EC 2.3.1.9, 2.3.1.16
   Acetyl-CoA + OPC4-CoA ⇌ CoA + 3-Oxo-OPC6-CoA  (cytosol)
   Genes: BCPNCO_14705 or BCPNCO_19510

21. rxn07684 (rxn07684_c0), EC 1.1.1.35
   NAD + 3-Hydroxy-OPC6-CoA ⇌ H+ + NADH + 3-Oxo-OPC6-CoA  (cytosol)
   Genes: BCPNCO_13885

22. rxn07689 (rxn07689_c0), EC 2.3.1.9, 2.3.1.16
   Acetyl-CoA + (+)-7-Isojasmonic acid CoA ⇌ CoA + 3-Oxo-OPC4-CoA  (cytosol)
   Genes: BCPNCO_14705 or BCPNCO_19510

23. rxn07688 (rxn07688_c0), EC 1.1.1.35
   NAD + 3-Hydroxy-OPC4-CoA ⇌ H+ + NADH + 3-Oxo-OPC4-CoA  (cytosol)
   Genes: BCPNCO_13885

24. rxn07727 (rxn07727_c0), EC 2.3.1.9, 2.3.1.16
   Acetyl-CoA + (4Z,7Z,10Z,13Z,16Z,19Z)-Docosahexaenoyl-CoA ⇌ CoA + (6Z,9Z,12Z,15Z,18Z,21Z)-3-Oxotetracosahexa-6,9,12,15,18,21-enoyl-CoA  (cytosol)
   Genes: BCPNCO_14705 or BCPNCO_19510

25. rxn07743 (rxn07743_c0), EC 2.3.1.9, 2.3.1.16
   Acetyl-CoA + (4Z,7Z,10Z,13Z,16Z)-Docosapentaenoyl-CoA ⇌ CoA + (6Z,9Z,12Z,15Z,18Z)-3-Oxotetracosapenta-6,9,12,15,18-enoyl-CoA  (cytosol)
   Genes: BCPNCO_14705 or BCPNCO_19510

26. 7-methyl-3-oxo-6-octenoyl-CoA:acetyl-CoA C-acyltransferase (rxn07880_c0), EC 2.3.1.9, 2.3.1.16
   CoA + 7-Methyl-3-oxo-6-octenoyl-CoA ⇌ Acetyl-CoA + 5-Methylhex-4-enoyl-CoA  (cytosol)
   Genes: BCPNCO_14705 or BCPNCO_19510

27. 3-methylcrotonyl-CoA:acetyl-CoA C-acyltransferase (rxn07884_c0), EC 2.3.1.9, 2.3.1.16
   CoA + 5-Methyl-3-oxo-4-hexenoyl-CoA ⇌ H+ + Acetyl-CoA + Dimethylacryloyl-CoA  (cytosol)
   Genes: BCPNCO_14705 or BCPNCO_19510

28. (S)-3-Hydroxybutanoyl-CoA:NAD+ oxidoreductase (rxn01451_c0), EC 1.1.1.35
   NAD + (S)-3-Hydroxybutyryl-CoA ⇌ H+ + NADH + Acetoacetyl-CoA  (cytosol)
   Genes: BCPNCO_13885

29. 3alpha,7alpha,24-trihydroxy-5beta-cholestanoyl-CoA:NAD+ oxidoreductase (rxn03287_c0), EC 1.1.1.35
   NAD + 3alpha,7alpha,24-Trihydroxy-5beta-cholestanoyl-CoA ⇌ H+ + NADH + 3alpha,7alpha-Dihydroxy-5beta-24-oxocholestanoyl-CoA  (cytosol)
   Genes: BCPNCO_13885

30. acetyl-CoA C-acyltransferase, putative / 3-ketoacyl-CoA thiolase, putative (rxn03288_c0), EC 2.3.1.9, 2.3.1.16
   CoA + 3alpha,7alpha-Dihydroxy-5beta-24-oxocholestanoyl-CoA → Propionyl-CoA + Chenodeoxyglycocholoyl-CoA  (cytosol)
   Genes: BCPNCO_14705 or BCPNCO_19510

31. 3alpha,7alpha,12alpha,24-tetrahydroxy-5beta-cholestanoyl-CoA:NAD+ oxidoreductase (rxn03289_c0), EC 1.1.1.35
   NAD + 3alpha,7alpha,12alpha,24-Tetrahydroxy-5beta-cholestanoyl-CoA ⇌ H+ + NADH + 3alpha,7alpha,12alpha-Trihydroxy-5beta-24-oxocholestanoyl-CoA  (cytosol)
   Genes: BCPNCO_13885

32. 3alpha,7alpha,12alpha,24-tetrahydroxy-5beta-cholestanoyl-CoA:NAD+ oxidoreductase (rxn15495_c0), EC 1.1.1.35
   NAD + (24R,25R)-3alpha,7alpha,12alpha,24-Tetrahydroxy-5beta-cholestan-26- oyl-CoA ⇌ H+ + NADH + 3alpha,7alpha,12alpha-Trihydroxy-5beta-24-oxocholestanoyl-CoA  (cytosol)
   Genes: BCPNCO_13885

33. (3S)-3-Hydroxyacyl-CoA:NAD+ oxidoreductase (rxn03860_c0), EC 1.1.1.35
   NAD + (Hydroxymethylphenyl)succinyl-CoA ⇌ H+ + NADH + Benzoylsuccinyl-CoA  (cytosol)
   Genes: BCPNCO_13885

34. (S)-3-hydroxyacyl-CoA:NAD+ oxidoreductase (rxn04750_c0), EC 1.1.1.35
   H+ + NADH + 3-Oxoadipyl-CoA → NAD + (3S)-3-Hydroxyadipyl-CoA  (cytosol)
   Genes: BCPNCO_13885

35. 3-hydroxy-5-methylhex-4-enoyl-CoA:NAD+ oxidoreductase (rxn07883_c0), EC 1.1.1.35
   NAD + 3-Hydroxy-5-methylhex-4-enoyl-CoA ⇌ H+ + NADH + 5-Methyl-3-oxo-4-hexenoyl-CoA  (cytosol)
   Genes: BCPNCO_13885

36. 3-hydroxyacyl-CoA dehydrogenase (3-oxooctadecanoyl-CoA) (rxn08700_c0), EC 1.1.1.35
   NAD + (S)-3-Hydroxyoctadecanoyl-CoA → H+ + NADH + 3-Oxostearoyl-CoA  (cytosol)
   Genes: BCPNCO_13885

37. 3-ketoacyl-CoA thiolase (rxn08767_c0), EC 2.3.1.9, 2.3.1.16
   CoA + 3-Oxostearoyl-CoA → H+ + Acetyl-CoA + Palmitoyl-CoA  (cytosol)
   Genes: BCPNCO_14705 or BCPNCO_19510

38. 3-Hydroxy-2-methylpropanoate:NAD+ oxidoreductase (rxn15510_c0), EC 1.1.1.35
   NAD + (2R)-3-hydroxy-2-methylpropanoate ⇌ H+ + NADH + (2S)-2-methyl-3-oxopropanoate  (cytosol)
   Genes: BCPNCO_13885